A KEGG organism pathway
Organism: Pseudomonas piscis (Prokaryotes > Bacteria > other Gammaproteobacteria > Pseudomonas)
Derived from the reference map by orthology, which does not show that the pathway is active here.

Reaction sequence 1:
1. Benzoate => (1R,6S)-1,6-Dihydroxycyclohexa-2,4-diene-1-carboxylate. Benzoate + NADH + H+ + Oxygen <=> (1R,6S)-1,6-Dihydroxycyclohexa-2,4-diene-1-carboxylate + NAD+ (R05621, EC 1.14.12.10). Catalysed by benzoate/toluate 1,2-dioxygenase subunit alpha: benA (QL104_20260); benzoate/toluate 1,2-dioxygenase subunit beta: benB (QL104_20255); benzoate/toluate 1,2-dioxygenase reductase component: benC (QL104_20250).
2. (1R,6S)-1,6-Dihydroxycyclohexa-2,4-diene-1-carboxylate => Catechol. (1R,6S)-1,6-Dihydroxycyclohexa-2,4-diene-1-carboxylate + NAD+ <=> Catechol + NADH + CO2 + H+ (R00813, EC 1.3.1.25). Catalysed by dihydroxycyclohexadiene carboxylate dehydrogenase: QL104_20245.
3. New starting compound: Toluate => cis-1,2-Dihydroxy-4-methylcyclohexa-3,5-diene-1-carboxylate. Toluate + Oxygen + NADH + H+ <=> cis-1,2-Dihydroxy-4-methylcyclohexa-3,5-diene-1-carboxylate + NAD+ (R05290, EC 1.14.12.-). Catalysed by benzoate/toluate 1,2-dioxygenase subunit alpha: benA; benzoate/toluate 1,2-dioxygenase subunit beta: benB; benzoate/toluate 1,2-dioxygenase reductase component: benC.
4. cis-1,2-Dihydroxy-4-methylcyclohexa-3,5-diene-1-carboxylate => 4-Methylcatechol. cis-1,2-Dihydroxy-4-methylcyclohexa-3,5-diene-1-carboxylate + NAD+ <=> 4-Methylcatechol + CO2 + NADH + H+ (R05292, EC 1.3.1.67). Catalysed by dihydroxycyclohexadiene carboxylate dehydrogenase: QL104_20245.
5. New starting compound: o-Toluate => 1,2-Dihydroxy-6-methylcyclohexa-3,5-dienecarboxylate. o-Toluate + Oxygen + NADH + H+ <=> 1,2-Dihydroxy-6-methylcyclohexa-3,5-dienecarboxylate + NAD+ (R05428, EC 1.14.12.-). Catalysed by benzoate/toluate 1,2-dioxygenase subunit alpha: benA; benzoate/toluate 1,2-dioxygenase subunit beta: benB; benzoate/toluate 1,2-dioxygenase reductase component: benC.
6. 1,2-Dihydroxy-6-methylcyclohexa-3,5-dienecarboxylate => 2,3-Dihydroxytoluene. 1,2-Dihydroxy-6-methylcyclohexa-3,5-dienecarboxylate + NAD+ <=> 2,3-Dihydroxytoluene + NADH + CO2 + H+ (R05314, EC 1.3.1.68). Catalysed by dihydroxycyclohexadiene carboxylate dehydrogenase: QL104_20245.
7. New starting compound: m-Methylbenzoate => 1,6-Dihydroxy-5-methylcyclohexa-2,4-dienecarboxylate. m-Methylbenzoate + NADH + Oxygen + H+ <=> 1,6-Dihydroxy-5-methylcyclohexa-2,4-dienecarboxylate + NAD+ (R05665, EC 1.14.12.-). Catalysed by benzoate/toluate 1,2-dioxygenase subunit alpha: benA; benzoate/toluate 1,2-dioxygenase subunit beta: benB; benzoate/toluate 1,2-dioxygenase reductase component: benC.
8. 1,6-Dihydroxy-5-methylcyclohexa-2,4-dienecarboxylate => 2,3-Dihydroxytoluene. 1,6-Dihydroxy-5-methylcyclohexa-2,4-dienecarboxylate + NAD+ <=> 2,3-Dihydroxytoluene + CO2 + NADH + H+ (R05309, EC 1.3.1.-). Catalysed by dihydroxycyclohexadiene carboxylate dehydrogenase: QL104_20245.

Reaction sequence 2:
1. 3,4-Dihydroxyphenylacetate => 2-Hydroxy-5-carboxymethylmuconate semialdehyde. 3,4-Dihydroxyphenylacetate + Oxygen <=> 2-Hydroxy-5-carboxymethylmuconate semialdehyde (R03303, EC 1.13.11.15). Catalysed by 3,4-dihydroxyphenylacetate 2,3-dioxygenase: hpaD (QL104_17930).
2. 2-Hydroxy-5-carboxymethylmuconate semialdehyde => 5-Carboxymethyl-2-hydroxymuconate. 2-Hydroxy-5-carboxymethylmuconate semialdehyde + NAD+ + H2O <=> 5-Carboxymethyl-2-hydroxymuconate + NADH + H+ (R04418, EC 1.2.1.60). Catalysed by 5-carboxymethyl-2-hydroxymuconic-semialdehyde dehydrogenase: hpaE (QL104_17925).
3. 5-Carboxymethyl-2-hydroxymuconate <=> 5-Carboxy-2-oxohept-3-enedioate (R04379, EC 5.3.3.10). Catalysed by 5-carboxymethyl-2-hydroxymuconate isomerase: QL104_07805, QL104_17935.
4. 5-Carboxy-2-oxohept-3-enedioate => 2-Hydroxyhepta-2,4-dienedioate. 5-Carboxy-2-oxohept-3-enedioate <=> 2-Hydroxyhepta-2,4-dienedioate + CO2 (R04380, EC 4.1.1.68). Catalysed by 5-oxopent-3-ene-1,2,5-tricarboxylate decarboxylase / 2-hydroxyhepta-2,4-diene-1,7-dioate isomerase: QL104_17915, QL104_17920.
5. 2-Hydroxyhepta-2,4-dienedioate => 2-Oxohept-3-enedioate. 2-Oxohept-3-enedioate <=> 2-Hydroxyhepta-2,4-dienedioate (R04134, EC 5.3.3.-). Catalysed by 5-oxopent-3-ene-1,2,5-tricarboxylate decarboxylase / 2-hydroxyhepta-2,4-diene-1,7-dioate isomerase: QL104_17915, QL104_17920.

Reaction sequence 3:
1. Catechol => cis,cis-Muconate. Catechol + Oxygen <=> cis,cis-Muconate (R00817, EC 1.13.11.1). Catalysed by catechol 1,2-dioxygenase: catA (QL104_20270).
2. cis,cis-Muconate <=> (S)-5-Oxo-2,5-dihydrofuran-2-acetate (R06989, EC 5.5.1.1). Catalysed by muconate cycloisomerase: QL104_20280.
3. (S)-5-Oxo-2,5-dihydrofuran-2-acetate <=> 2-Oxo-2,3-dihydrofuran-5-acetate (R06990, EC 5.3.3.4). Catalysed by muconolactone D-isomerase: catC (QL104_20275).
4. 2-Oxo-2,3-dihydrofuran-5-acetate => 3-Oxoadipate. 2-Oxo-2,3-dihydrofuran-5-acetate + H2O <=> 3-Oxoadipate (R02991, EC 3.1.1.24). Catalysed by 3-oxoadipate enol-lactonase: pcaD (QL104_06840), QL104_08080.

Further reactions:
2-Hydroxymuconate semialdehyde => 2-Hydroxymuconate. 2-Hydroxymuconate semialdehyde + NAD+ + H2O <=> 2-Hydroxymuconate + NADH + H+ (R02762, EC 1.2.1.85). Catalysed by aminomuconate-semialdehyde/2-hydroxymuconate-6-semialdehyde dehydrogenase: QL104_12030.
gamma-Oxalocrotonate => 2-Hydroxy-2,4-pentadienoate. gamma-Oxalocrotonate <=> 2-Hydroxy-2,4-pentadienoate + CO2 (R02602, EC 4.1.1.77). Catalysed by 2-oxo-3-hexenedioate decarboxylase: QL104_12010.
2-Hydroxy-2,4-pentadienoate => 4-Hydroxy-2-oxopentanoate. 2-Hydroxy-2,4-pentadienoate + H2O <=> 4-Hydroxy-2-oxopentanoate (R02601, EC 4.2.1.80). Catalysed by 2-keto-4-pentenoate hydratase: QL104_12025.
4-Hydroxy-2-oxopentanoate => Pyruvate + Acetaldehyde. Acetaldehyde + Pyruvate <=> 4-Hydroxy-2-oxopentanoate (R00750, EC 4.1.3.39). Catalysed by 4-hydroxy 2-oxovalerate aldolase: dmpG (QL104_12015).
Acetaldehyde => Acetyl-CoA. Acetaldehyde + CoA + NAD+ <=> Acetyl-CoA + NADH + H+ (R00228, EC 1.2.1.10). Catalysed by acetaldehyde dehydrogenase: QL104_12020.
2-Hydroxy-5-methyl-cis,cis-muconic semialdehyde => 2-Hydroxy-5-methyl-cis,cis-muconate. 2-Hydroxy-5-methyl-cis,cis-muconic semialdehyde + NAD+ + H2O <=> 2-Hydroxy-5-methyl-cis,cis-muconate + NADH + H+ (R05353, EC 1.2.1.85). Catalysed by aminomuconate-semialdehyde/2-hydroxymuconate-6-semialdehyde dehydrogenase: QL104_12030.
2-Oxo-5-methyl-cis-muconate => 2-Hydroxy-cis-hex-2,4-dienoate. 2-Oxo-5-methyl-cis-muconate <=> 2-Hydroxy-cis-hex-2,4-dienoate + CO2 (R05374, EC 4.1.1.77). Catalysed by 2-oxo-3-hexenedioate decarboxylase: QL104_12010.
2-Hydroxycyclohexane-1-carbonyl-CoA => 2-Oxocyclohexane-1-carbonyl-CoA. 2-Hydroxycyclohexane-1-carbonyl-CoA + NAD+ <=> 2-Oxocyclohexane-1-carbonyl-CoA + NADH + H+ (R05582, EC 1.1.1.-). Catalysed by 2-hydroxycyclohexanecarboxyl-CoA dehydrogenase: QL104_09245.
4-Methylcatechol => 3-Methyl-cis,cis-hexadienedioate. 4-Methylcatechol + Oxygen <=> 3-Methyl-cis,cis-hexadienedioate (R05299, EC 1.13.11.1). Catalysed by catechol 1,2-dioxygenase: catA.
3-Methyl-cis,cis-hexadienedioate <=> 3-Methylmuconolactone (R09229, EC 5.5.1.1). Catalysed by muconate cycloisomerase: QL104_20280.
Toluate => cis-1,2-Dihydroxy-4-methylcyclohexa-3,5-diene-1-carboxylate. Toluate + Oxygen + NADPH + H+ <=> cis-1,2-Dihydroxy-4-methylcyclohexa-3,5-diene-1-carboxylate + NADP+ (R05291, EC 1.14.12.-). Catalysed by benzoate/toluate 1,2-dioxygenase subunit alpha: benA; benzoate/toluate 1,2-dioxygenase subunit beta: benB; benzoate/toluate 1,2-dioxygenase reductase component: benC.
cis-1,2-Dihydroxy-4-methylcyclohexa-3,5-diene-1-carboxylate => 4-Methylcatechol. cis-1,2-Dihydroxy-4-methylcyclohexa-3,5-diene-1-carboxylate + NADP+ <=> 4-Methylcatechol + CO2 + NADPH + H+ (R05293, EC 1.3.1.67). Catalysed by dihydroxycyclohexadiene carboxylate dehydrogenase: QL104_20245.
3,4-Dihydroxybenzoate => 3-Carboxy-cis,cis-muconate. 3,4-Dihydroxybenzoate + Oxygen <=> 3-Carboxy-cis,cis-muconate (R01631, EC 1.13.11.3). Catalysed by protocatechuate 3,4-dioxygenase, alpha subunit: pcaG (QL104_27370); protocatechuate 3,4-dioxygenase, beta subunit: pcaH (QL104_27375).
3-Carboxy-cis,cis-muconate => 2-Carboxy-2,5-dihydro-5-oxofuran-2-acetate. 2-Carboxy-2,5-dihydro-5-oxofuran-2-acetate <=> 3-Carboxy-cis,cis-muconate (R03307, EC 5.5.1.2). Catalysed by 3-carboxy-cis,cis-muconate cycloisomerase: QL104_06835.
2-Carboxy-2,5-dihydro-5-oxofuran-2-acetate => 2-Oxo-2,3-dihydrofuran-5-acetate. 2-Carboxy-2,5-dihydro-5-oxofuran-2-acetate <=> 2-Oxo-2,3-dihydrofuran-5-acetate + CO2 (R03470, EC 4.1.1.44). Catalysed by 4-carboxymuconolactone decarboxylase: QL104_04500, pcaC (QL104_06845).
4-Hydroxybenzoate => 3,4-Dihydroxybenzoate. 4-Hydroxybenzoate + Oxygen + NADPH + H+ <=> 3,4-Dihydroxybenzoate + NADP+ + H2O (R01298, EC 1.14.13.2). Catalysed by p-hydroxybenzoate 3-monooxygenase: pobA (QL104_26360).
Benzoate => (1R,6S)-1,6-Dihydroxycyclohexa-2,4-diene-1-carboxylate. Benzoate + NADPH + H+ + Oxygen <=> (1R,6S)-1,6-Dihydroxycyclohexa-2,4-diene-1-carboxylate + NADP+ (R05622, EC 1.14.12.10). Catalysed by benzoate/toluate 1,2-dioxygenase subunit alpha: benA; benzoate/toluate 1,2-dioxygenase subunit beta: benB; benzoate/toluate 1,2-dioxygenase reductase component: benC.
Phenol => 4-Hydroxybenzoate. 4-Hydroxybenzoate <=> Phenol + CO2 (R01238, EC 4.1.1.61). Catalysed by flavin prenyltransferase: ubiX (QL104_27785).
4-Hydroxyphenylacetate => 3,4-Dihydroxyphenylacetate. 4-Hydroxyphenylacetate + Oxygen + NADH + H+ <=> 3,4-Dihydroxyphenylacetate + NAD+ + H2O (R02698, EC 1.14.14.9). Catalysed by 4-hydroxyphenylacetate 3-monooxygenase: hpaB (QL104_17845); flavin reductase (NADH): hpaC (QL104_17850).
1-Hydroxymethylnaphthalene => 1-Naphthaldehyde. 1-Hydroxymethylnaphthalene + NAD+ <=> 1-Naphthaldehyde + NADH + H+ (R06917, EC 1.1.1.1). Catalysed by S-(hydroxymethyl)glutathione dehydrogenase / alcohol dehydrogenase: QL104_05965, QL104_13350; alcohol dehydrogenase, propanol-preferring: QL104_01690; alcohol dehydrogenase: yiaY (QL104_07145).
(2-Naphthyl)methanol => 2-Naphthaldehyde. (2-Naphthyl)methanol + NAD+ <=> 2-Naphthaldehyde + NADH + H+ (R06927, EC 1.1.1.1). Catalysed by S-(hydroxymethyl)glutathione dehydrogenase / alcohol dehydrogenase: QL104_05965, QL104_13350; alcohol dehydrogenase, propanol-preferring: QL104_01690; alcohol dehydrogenase: yiaY.
2-Fluorobenzoate => 6-Fluorocyclohexadiene-cis,cis-1,2-diol-1-carboxylate. 2-Fluorobenzoate + NADH + H+ + Oxygen <=> 6-Fluorocyclohexadiene-cis,cis-1,2-diol-1-carboxylate + NAD+ (R08101, EC 1.14.12.10). Catalysed by benzoate/toluate 1,2-dioxygenase subunit alpha: benA; benzoate/toluate 1,2-dioxygenase subunit beta: benB; benzoate/toluate 1,2-dioxygenase reductase component: benC.
3-Fluorobenzoate => 5-Fluorocyclohexadiene-cis,cis-1,2-diol-1-carboxylate. 3-Fluorobenzoate + NADH + H+ + Oxygen <=> 5-Fluorocyclohexadiene-cis,cis-1,2-diol-1-carboxylate + NAD+ (R08109, EC 1.14.12.10). Catalysed by benzoate/toluate 1,2-dioxygenase subunit alpha: benA; benzoate/toluate 1,2-dioxygenase subunit beta: benB; benzoate/toluate 1,2-dioxygenase reductase component: benC.
5-Fluorocyclohexadiene-cis,cis-1,2-diol-1-carboxylate => 4-Fluorocatechol. 5-Fluorocyclohexadiene-cis,cis-1,2-diol-1-carboxylate + NAD+ <=> 4-Fluorocatechol + NADH + CO2 + H+ (R08112, EC 1.3.1.25). Catalysed by dihydroxycyclohexadiene carboxylate dehydrogenase: QL104_20245.
4-Fluorobenzoate => 4-Fluorocyclohexadiene-cis,cis-1,2-diol-1-carboxylate. 4-Fluorobenzoate + NADH + H+ + Oxygen <=> 4-Fluorocyclohexadiene-cis,cis-1,2-diol-1-carboxylate + NAD+ (R08110, EC 1.14.12.10). Catalysed by benzoate/toluate 1,2-dioxygenase subunit alpha: benA; benzoate/toluate 1,2-dioxygenase subunit beta: benB; benzoate/toluate 1,2-dioxygenase reductase component: benC.
4-Fluorocyclohexadiene-cis,cis-1,2-diol-1-carboxylate => 4-Fluorocatechol. 4-Fluorocyclohexadiene-cis,cis-1,2-diol-1-carboxylate + NAD+ <=> 4-Fluorocatechol + NADH + CO2 + H+ (R08113, EC 1.3.1.25). Catalysed by dihydroxycyclohexadiene carboxylate dehydrogenase: QL104_20245.

Name of this pathway: Degradation of aromatic compounds - Pseudomonas piscis
KEGG pathway ppii01220
Class: Pathway map

Modules complete in this genome:
Homoprotocatechuate degradation, homoprotocatechuate => 2-oxohept-3-enedioate (M00533)
Benzoate degradation, benzoate => catechol / methylbenzoate => methylcatechol (M00551)
Catechol ortho-cleavage, catechol => 3-oxoadipate (M00568)
